bin22.mdl (vicru93/Community-scale-metabolic-modelling-in-AD): Thiamine metabolism
Organism: an organism or community that the file does not name
3 reactions and 6 genes.
The model file names no subsystems; reactions are grouped by the subsystem or pathway that their identifiers have in BiGG, VMH, KEGG or MetaCyc, so a group may be only a fragment of its pathway.

- ATP + Thiamin → AMP + TPP + H+ in the cytosol. ATP:thiamine diphosphotransferase (EC 2.7.6.2), encoded by bin22.fa_assembly.RAST.CDS.927_mRNA and bin22.fa_assembly.RAST.CDS.927.
- Pyruvate + H+ + Glyceraldehyde3-phosphate → CO2 + 1-deoxy-D-xylulose5-phosphate in the cytosol. 1-Deoxy-D-xylulose-5-phosphate pyruvate-lyase (carboxylating) (EC 2.2.1.7), encoded by bin22.fa_assembly.RAST.CDS.1187 and bin22.fa_assembly.RAST.CDS.1187_mRNA.
- ATP + 4-Methyl-5--2-hydroxyethyl-thiazole → ADP + H+ + 4-Methyl-5--2-phosphoethyl-thiazole in the cytosol. ATP:4-methyl-5-(2-hydroxyethyl)-thiazole 2-phosphotransferase (EC 2.7.1.50), encoded by bin22.fa_assembly.RAST.CDS.902 and bin22.fa_assembly.RAST.CDS.902_mRNA.